filtered-Reactions.tbl (DriesClose/Validation-PaRMMoSaHN): MUC-GLYCAN DEG
Organism: an organism or community that the file does not name
44 reactions and 4 genes.

1. Galactosylglycerol galactohydrolase (rxn00819_c0), EC 3.2.1.22
   H2O + Galactosylglycerol => Glycerol + Galactose  (cytosol)
   Genes: KMAKEL_13130 or KMAKEL_13160

2. 3-O-alpha-D-Galactosyl-1D-myo-inositol galactohydrolase (rxn00890_c0), EC 3.2.1.22
   H2O + Galactinol => Galactose + L-Inositol  (cytosol)
   Genes: KMAKEL_13130 or KMAKEL_13160

3. Epimelibiose galactohydrolase (rxn00977_c0), EC 3.2.1.22
   H2O + Epimelibiose => Galactose + D-Mannose  (cytosol)
   Genes: KMAKEL_13130 or KMAKEL_13160

4. glycosyl hydrolase family 35 protein (rxn01228_c0), EC 3.2.1.23
   H2O + Lactose-6-phosphate => Phosphate + LACT  (cytosol)
   Genes: KMAKEL_13115 or KMAKEL_17810

5. Lactose galactohydrolase (rxn00816_c0), EC 3.2.1.108
   H2O + LACT => D-Glucose + Galactose  (cytosol)
   Genes: KMAKEL_13115 or KMAKEL_17810

6. Lactose galactohydrolase (rxn15230_c0), EC 3.2.1.108
   H2O + LACT => Galactose + ALPHA-D-GLUCOSE  (cytosol)
   Genes: KMAKEL_13115 or KMAKEL_17810

7. Melibiitol galactohydrolase (rxn02093_c0), EC 3.2.1.22
   H2O + Melibiitol => Galactose + Sorbitol  (cytosol)
   Genes: KMAKEL_13130 or KMAKEL_13160

8. beta-D-Galactosyl-1,4-beta-D-glucosylceramide galactohydrolase (rxn02409_c0), EC 3.2.1.23
   H2O + LacCer => beta D-Galactose + Glucocerebroside  (cytosol)
   Genes: KMAKEL_13115 or KMAKEL_17810

9. a-galactosidase (stachyose) (rxn02596_c0), EC 3.2.1.22
   H2O + Stachyose => Galactose + Melitose  (cytosol)
   Genes: KMAKEL_13130 or KMAKEL_13160

10. Raffinose galactohydrolase (rxn00818_c0), EC 3.2.1.22
   H2O + Melitose => Sucrose + Galactose  (cytosol)
   Genes: KMAKEL_13130 or KMAKEL_13160

11. Raffinose galactohydrolase (rxn15140_c0), EC 3.2.1.22
   H2O + Melitose => Sucrose + beta D-Galactose  (cytosol)
   Genes: KMAKEL_13130 or KMAKEL_13160

12. Raffinose galactohydrolase (rxn15141_c0), EC 3.2.1.22
   H2O + Melitose => Sucrose + alpha-D-Galactose  (cytosol)
   Genes: KMAKEL_13130 or KMAKEL_13160

13. alpha-galactosidase, putative / melibiase, putative / alpha-D-galactoside galactohydrolase, putative (rxn02822_c0), EC 3.2.1.22
   H2O + Digalactosylceramide <=> Galactose + Cerebroside  (cytosol)
   Genes: KMAKEL_13130 or KMAKEL_13160

14. alpha-galactosidase, putative / melibiase, putative / alpha-D-galactoside galactohydrolase, putative (rxn06701_c0), EC 3.2.1.22
   H2O + DGDG <=> Galactose + MGDG  (cytosol)
   Genes: KMAKEL_13130 or KMAKEL_13160

15. glycosyl hydrolase family 35 protein (rxn06751_c0), EC 3.2.1.23
   H2O + GM1 <=> Galactose + GM2  (cytosol)
   Genes: KMAKEL_13115 or KMAKEL_17810

16. 3-Ketolactose galactohydrolase (rxn03273_c0), EC 3.2.1.23
   H2O + 3-Ketolactose => beta-D-Glucose + 3-Keto-beta-D-galactose  (cytosol)
   Genes: KMAKEL_13115 or KMAKEL_17810

17. Gal-beta1->3GalNAc-beta1->4Gal-beta1->4Glc-beta1->1'Cer galactohydrolase (rxn03462_c0), EC 3.2.1.23
   H2O + GA1 => Galactose + GA2  (cytosol)
   Genes: KMAKEL_13115 or KMAKEL_17810

18. rxn03838 (rxn03838_c0), EC 3.2.1.22
   H2O + Manninotriose => Galactose + Melibiose  (cytosol)
   Genes: KMAKEL_13130 or KMAKEL_13160

19. melibiose galactohydrolase (rxn00817_c0), EC 3.2.1.22
   H2O + Melibiose => D-Glucose + Galactose  (cytosol)
   Genes: KMAKEL_13130 or KMAKEL_13160

20. alpha-D-galactosidase (rxn15138_c0), EC 3.2.1.22
   H2O + Melibiose => beta-D-Glucose + alpha-D-Galactose  (cytosol)
   Genes: KMAKEL_13130 or KMAKEL_13160

21. melibiose galactohydrolase (rxn15139_c0), EC 3.2.1.22
   H2O + Melibiose => ALPHA-D-GLUCOSE + alpha-D-Galactose  (cytosol)
   Genes: KMAKEL_13130 or KMAKEL_13160

22. beta-D-Galactosyl-1,4-beta-D-glucosylceramide galactohydrolase (rxn11567_c0), EC 3.2.1.23
   H2O + LacCer => Galactose + Glucocerebroside  (cytosol)
   Genes: KMAKEL_13115 or KMAKEL_17810

23. Digalactosylceramide galactohydrolase (rxn11587_c0), EC 3.2.1.22
   H2O + Digalactosylceramide => Galactose + Cerebroside  (cytosol)
   Genes: KMAKEL_13130 or KMAKEL_13160

24. Digalactosyl-diacylglycerol galactohydrolase (rxn11609_c0), EC 3.2.1.22
   H2O + DGDG => Galactose + MGDG  (cytosol)
   Genes: KMAKEL_13130 or KMAKEL_13160

25. D-Galactosyl-N-acetyl-D-galactosaminyl-(N-acetylneuraminyl)-D- galactosyl-D-glucosylceramide galactohydrolase (rxn11612_c0), EC 3.2.1.23
   H2O + GM1 => Galactose + GM2  (cytosol)
   Genes: KMAKEL_13115 or KMAKEL_17810

26. Galactosylglycerol galactohydrolase (rxn15142_c0), EC 3.2.1.22
   H2O + Galactosylglycerol => Glycerol + beta D-Galactose  (cytosol)
   Genes: KMAKEL_13130 or KMAKEL_13160

27. Galactosylglycerol galactohydrolase (rxn15143_c0), EC 3.2.1.22
   H2O + Galactosylglycerol => Glycerol + alpha-D-Galactose  (cytosol)
   Genes: KMAKEL_13130 or KMAKEL_13160

28. 1-alpha-D-Galactosyl-myo-inositol galactohydrolase (rxn15152_c0), EC 3.2.1.22
   H2O + Galactinol => L-Inositol + beta D-Galactose  (cytosol)
   Genes: KMAKEL_13130 or KMAKEL_13160

29. 1-alpha-D-Galactosyl-myo-inositol galactohydrolase (rxn15153_c0), EC 3.2.1.22
   H2O + Galactinol => L-Inositol + alpha-D-Galactose  (cytosol)
   Genes: KMAKEL_13130 or KMAKEL_13160

30. Epimelibiose galactohydrolase (rxn15179_c0), EC 3.2.1.22
   H2O + Epimelibiose => alpha-D-Galactose + ALPHA-D-MANNOSE  (cytosol)
   Genes: KMAKEL_13130 or KMAKEL_13160

31. Melibiitol galactohydrolase (rxn15379_c0), EC 3.2.1.22
   H2O + Melibiitol => Sorbitol + beta D-Galactose  (cytosol)
   Genes: KMAKEL_13130 or KMAKEL_13160

32. Melibiitol galactohydrolase (rxn15380_c0), EC 3.2.1.22
   H2O + Melibiitol => Sorbitol + alpha-D-Galactose  (cytosol)
   Genes: KMAKEL_13130 or KMAKEL_13160

33. R06099 (rxn15402_c0), EC 3.2.1.23
   H2O + LacCer => Glucocerebroside + alpha-D-Galactose  (cytosol)
   Genes: KMAKEL_13115 or KMAKEL_17810

34. R03634 (rxn15417_c0), EC 3.2.1.22
   H2O + Stachyose => Melitose + beta D-Galactose  (cytosol)
   Genes: KMAKEL_13130 or KMAKEL_13160

35. R03634 (rxn15418_c0), EC 3.2.1.22
   H2O + Stachyose => Melitose + alpha-D-Galactose  (cytosol)
   Genes: KMAKEL_13130 or KMAKEL_13160

36. Digalactosylceramide galactohydrolase (rxn15444_c0), EC 3.2.1.22
   H2O + Digalactosylceramide => beta D-Galactose + Cerebroside  (cytosol)
   Genes: KMAKEL_13130 or KMAKEL_13160

37. Digalactosylceramide galactohydrolase (rxn15445_c0), EC 3.2.1.22
   H2O + Digalactosylceramide => Cerebroside + alpha-D-Galactose  (cytosol)
   Genes: KMAKEL_13130 or KMAKEL_13160

38. Digalactosyl-diacylglycerol galactohydrolase (rxn15468_c0), EC 3.2.1.22
   H2O + 2,3-Di-O-acyl-1-O-(6-O-alpha-D-galactosyl-beta-D-galactosyl)-D- glycerol => beta D-Galactose + MGDG  (cytosol)
   Genes: KMAKEL_13130 or KMAKEL_13160

39. Digalactosyl-diacylglycerol galactohydrolase (rxn15469_c0), EC 3.2.1.22
   H2O + 2,3-Di-O-acyl-1-O-(6-O-alpha-D-galactosyl-beta-D-galactosyl)-D- glycerol => MGDG + alpha-D-Galactose  (cytosol)
   Genes: KMAKEL_13130 or KMAKEL_13160

40. D-Galactosyl-N-acetyl-D-galactosaminyl-(N-acetylneuraminyl)-D- galactosyl-D-glucosylceramide galactohydrolase (rxn15483_c0), EC 3.2.1.23
   H2O + GM1 => beta D-Galactose + GM2  (cytosol)
   Genes: KMAKEL_13115 or KMAKEL_17810

41. D-Galactosyl-N-acetyl-D-galactosaminyl-(N-acetylneuraminyl)-D- galactosyl-D-glucosylceramide galactohydrolase (rxn15484_c0), EC 3.2.1.23
   H2O + GM1 => GM2 + alpha-D-Galactose  (cytosol)
   Genes: KMAKEL_13115 or KMAKEL_17810

42. Gal-beta1->3GalNAc-beta1->4Gal-beta1->4Glc-beta1->1'Cer galactohydrolase (rxn15513_c0), EC 3.2.1.23
   H2O + GA1 => beta D-Galactose + GA2  (cytosol)
   Genes: KMAKEL_13115 or KMAKEL_17810

43. Gal-beta1->3GalNAc-beta1->4Gal-beta1->4Glc-beta1->1'Cer galactohydrolase (rxn15514_c0), EC 3.2.1.23
   H2O + GA1 => GA2 + alpha-D-Galactose  (cytosol)
   Genes: KMAKEL_13115 or KMAKEL_17810

44. R05549 (rxn15541_c0), EC 3.2.1.22
   H2O + Manninotriose => Melibiose + alpha-D-Galactose  (cytosol)
   Genes: KMAKEL_13130 or KMAKEL_13160

Genes: KMAKEL_13115, KMAKEL_17810, KMAKEL_13130, KMAKEL_13160